One subsystem of blankName (saracardoso/Metabolic_Models), a genome-scale metabolic model of Homo sapiens: 4034 reactions and 586 genes (part 9 of 21).

1345. MAR06172
   glutathionyl-leukotriene C4 [cytosol] + HCO3- [cytosol] + prostaglandin B2 [extracellular] => glutathionyl-leukotriene C4 [extracellular] + HCO3- [extracellular] + prostaglandin B2 [cytosol]
   Genes: SLCO1B1
   Evidence: PMID 14579113, 11076396 Closed in the default model.

1346. MAR06262
   prostaglandin B2 [cytosol] <=> prostaglandin B2 [extracellular]
   Genes: SLC22A10
   Evidence: PMID 12883891, 12856180, 11023036, 1554704, 18021224, 4553030, 793184, 8725559, 8781017, 12739169

1347. MAR06173
   HCO3- [cytosol] + prostaglandin B2 [extracellular] + S-glutathionyl-2-4-dinitrobenzene [cytosol] => HCO3- [extracellular] + prostaglandin B2 [cytosol] + S-glutathionyl-2-4-dinitrobenzene [extracellular]
   Genes: SLCO1B1
   Evidence: PMID 14579113, 11076396 Closed in the default model.

1348. MAR06174
   HCO3- [cytosol] + prostaglandin B2 [extracellular] + S-glutathionyl-ethacrynic acid [cytosol] => HCO3- [extracellular] + prostaglandin B2 [cytosol] + S-glutathionyl-ethacrynic acid [extracellular]
   Genes: SLCO1B1
   Evidence: PMID 14579113, 11076396 Closed in the default model.

1349. MAR06227
   GSH [cytosol] + HCO3- [cytosol] + prostaglandin B2 [extracellular] => GSH [extracellular] + HCO3- [extracellular] + prostaglandin B2 [cytosol]
   Genes: SLCO2A1
   Evidence: PMID 11076394, 11076396, 14579113 Closed in the default model.

1350. MAR06175
   glutathionyl-leukotriene C4 [cytosol] + HCO3- [cytosol] + prostaglandin C1 [extracellular] => glutathionyl-leukotriene C4 [extracellular] + HCO3- [extracellular] + prostaglandin C1 [cytosol]
   Genes: SLCO1B1
   Evidence: PMID 14579113, 11076396 Closed in the default model.

1351. MAR06263
   prostaglandin C1 [cytosol] => prostaglandin C1 [extracellular]
   Genes: SLC22A10
   Evidence: PMID 12883891, 12856180, 11023036, 1554704, 18021224, 4553030, 793184, 8725559, 8781017, 12739169 Closed in the default model.

1352. MAR06176
   HCO3- [cytosol] + prostaglandin C1 [extracellular] + S-glutathionyl-2-4-dinitrobenzene [cytosol] => HCO3- [extracellular] + prostaglandin C1 [cytosol] + S-glutathionyl-2-4-dinitrobenzene [extracellular]
   Genes: SLCO1B1
   Evidence: PMID 14579113, 11076396 Closed in the default model.

1353. MAR06177
   HCO3- [cytosol] + prostaglandin C1 [extracellular] + S-glutathionyl-ethacrynic acid [cytosol] => HCO3- [extracellular] + prostaglandin C1 [cytosol] + S-glutathionyl-ethacrynic acid [extracellular]
   Genes: SLCO1B1
   Evidence: PMID 14579113, 11076396 Closed in the default model.

1354. MAR06228
   GSH [cytosol] + HCO3- [cytosol] + prostaglandin C1 [extracellular] => GSH [extracellular] + HCO3- [extracellular] + prostaglandin C1 [cytosol]
   Genes: SLCO2A1
   Evidence: PMID 11076394, 11076396, 14579113 Closed in the default model.

1355. MAR06178
   glutathionyl-leukotriene C4 [cytosol] + HCO3- [cytosol] + prostaglandin C2 [extracellular] => glutathionyl-leukotriene C4 [extracellular] + HCO3- [extracellular] + prostaglandin C2 [cytosol]
   Genes: SLCO1B1
   Evidence: PMID 14579113, 11076396 Closed in the default model.

1356. MAR06264
   prostaglandin C2 [cytosol] => prostaglandin C2 [extracellular]
   Genes: SLC22A10
   Evidence: PMID 12883891, 12856180, 11023036, 1554704, 18021224, 4553030, 793184, 8725559, 8781017, 12739169 Closed in the default model.

1357. MAR06179
   HCO3- [cytosol] + prostaglandin C2 [extracellular] + S-glutathionyl-2-4-dinitrobenzene [cytosol] => HCO3- [extracellular] + prostaglandin C2 [cytosol] + S-glutathionyl-2-4-dinitrobenzene [extracellular]
   Genes: SLCO1B1
   Evidence: PMID 14579113, 11076396 Closed in the default model.

1358. MAR06180
   HCO3- [cytosol] + prostaglandin C2 [extracellular] + S-glutathionyl-ethacrynic acid [cytosol] => HCO3- [extracellular] + prostaglandin C2 [cytosol] + S-glutathionyl-ethacrynic acid [extracellular]
   Genes: SLCO1B1
   Evidence: PMID 14579113, 11076396 Closed in the default model.

1359. MAR06229
   GSH [cytosol] + HCO3- [cytosol] + prostaglandin C2 [extracellular] => GSH [extracellular] + HCO3- [extracellular] + prostaglandin C2 [cytosol]
   Genes: SLCO2A1
   Evidence: PMID 11076394, 11076396, 14579113 Closed in the default model.

1360. MAR06181
   glutathionyl-leukotriene C4 [cytosol] + HCO3- [cytosol] + prostaglandin D1 [extracellular] => glutathionyl-leukotriene C4 [extracellular] + HCO3- [extracellular] + prostaglandin D1 [cytosol]
   Genes: SLCO1B1
   Evidence: PMID 14579113, 11076396 Closed in the default model.

1361. MAR06265
   prostaglandin D1 [cytosol] => prostaglandin D1 [extracellular]
   Genes: SLC22A10
   Evidence: PMID 12883891, 12856180, 11023036, 1554704, 18021224, 4553030, 793184, 8725559, 8781017, 12739169 Closed in the default model.

1362. MAR06182
   HCO3- [cytosol] + prostaglandin D1 [extracellular] + S-glutathionyl-2-4-dinitrobenzene [cytosol] => HCO3- [extracellular] + prostaglandin D1 [cytosol] + S-glutathionyl-2-4-dinitrobenzene [extracellular]
   Genes: SLCO1B1
   Evidence: PMID 14579113, 11076396 Closed in the default model.

1363. MAR06183
   HCO3- [cytosol] + prostaglandin D1 [extracellular] + S-glutathionyl-ethacrynic acid [cytosol] => HCO3- [extracellular] + prostaglandin D1 [cytosol] + S-glutathionyl-ethacrynic acid [extracellular]
   Genes: SLCO1B1
   Evidence: PMID 14579113, 11076396 Closed in the default model.

1364. MAR06230
   GSH [cytosol] + HCO3- [cytosol] + prostaglandin D1 [extracellular] => GSH [extracellular] + HCO3- [extracellular] + prostaglandin D1 [cytosol]
   Genes: SLCO2A1
   Evidence: PMID 11076394, 11076396, 14579113 Closed in the default model.

1365. MAR06184
   glutathionyl-leukotriene C4 [cytosol] + HCO3- [cytosol] + prostaglandin D2 [extracellular] => glutathionyl-leukotriene C4 [extracellular] + HCO3- [extracellular] + prostaglandin D2 [cytosol]
   Genes: SLCO1B1
   Evidence: PMID 14579113, 11076396 Closed in the default model.

1366. MAR01331
   prostaglandin D2 [cytosol] <=> prostaglandin D2 [endoplasmic reticulum]

1367. MAR06187
   glutathionyl-leukotriene C4 [cytosol] + HCO3- [cytosol] + prostaglandin D3 [extracellular] => glutathionyl-leukotriene C4 [extracellular] + HCO3- [extracellular] + prostaglandin D3 [cytosol]
   Genes: SLCO1B1
   Evidence: PMID 14579113, 11076396 Closed in the default model.

1368. MAR06267
   prostaglandin D3 [cytosol] => prostaglandin D3 [extracellular]
   Genes: SLC22A10
   Evidence: PMID 12883891, 12856180, 11023036, 1554704, 18021224, 4553030, 793184, 8725559, 8781017, 12739169 Closed in the default model.

1369. MAR06188
   HCO3- [cytosol] + prostaglandin D3 [extracellular] + S-glutathionyl-2-4-dinitrobenzene [cytosol] => HCO3- [extracellular] + prostaglandin D3 [cytosol] + S-glutathionyl-2-4-dinitrobenzene [extracellular]
   Genes: SLCO1B1
   Evidence: PMID 14579113, 11076396 Closed in the default model.

1370. MAR06189
   HCO3- [cytosol] + prostaglandin D3 [extracellular] + S-glutathionyl-ethacrynic acid [cytosol] => HCO3- [extracellular] + prostaglandin D3 [cytosol] + S-glutathionyl-ethacrynic acid [extracellular]
   Genes: SLCO1B1
   Evidence: PMID 14579113, 11076396 Closed in the default model.

1371. MAR06232
   GSH [cytosol] + HCO3- [cytosol] + prostaglandin D3 [extracellular] => GSH [extracellular] + HCO3- [extracellular] + prostaglandin D3 [cytosol]
   Genes: SLCO2A1
   Evidence: PMID 11076394, 11076396, 14579113 Closed in the default model.

1372. MAR06190
   glutathionyl-leukotriene C4 [cytosol] + HCO3- [cytosol] + prostaglandin E1 [extracellular] => glutathionyl-leukotriene C4 [extracellular] + HCO3- [extracellular] + prostaglandin E1 [cytosol]
   Genes: SLCO1B1
   Evidence: PMID 14579113, 11076396 Closed in the default model.

1373. MAR08934
   ATP [cytosol] + H2O [cytosol] + prostaglandin E1 [cytosol] => ADP [cytosol] + H+ [cytosol] + Pi [cytosol] + prostaglandin E1 [extracellular]
   Genes: ABCC4 Closed in the default model.

1374. MAR06191
   HCO3- [cytosol] + prostaglandin E1 [extracellular] + S-glutathionyl-2-4-dinitrobenzene [cytosol] => HCO3- [extracellular] + prostaglandin E1 [cytosol] + S-glutathionyl-2-4-dinitrobenzene [extracellular]
   Genes: SLCO1B1
   Evidence: PMID 14579113, 11076396 Closed in the default model.

1375. MAR06192
   HCO3- [cytosol] + prostaglandin E1 [extracellular] + S-glutathionyl-ethacrynic acid [cytosol] => HCO3- [extracellular] + prostaglandin E1 [cytosol] + S-glutathionyl-ethacrynic acid [extracellular]
   Genes: SLCO1B1
   Evidence: PMID 14579113, 11076396 Closed in the default model.

1376. MAR06233
   GSH [cytosol] + HCO3- [cytosol] + prostaglandin E1 [extracellular] => GSH [extracellular] + HCO3- [extracellular] + prostaglandin E1 [cytosol]
   Genes: SLCO2A1
   Evidence: PMID 11076394, 11076396, 14579113 Closed in the default model.

1377. MAR06268
   prostaglandin E1 [extracellular] => prostaglandin E1 [cytosol]
   Genes: SLCO2A1 or SLCO3A1
   Evidence: PMID 12883891, 12856180, 11023036, 1554704, 18021224, 4553030, 793184, 8725559, 8781017, 12739169

1378. MAR08933
   HCO3- [cytosol] + prostaglandin E1 [extracellular] => HCO3- [extracellular] + prostaglandin E1 [cytosol]
   Genes: SLCO2A1 Closed in the default model.

1379. MAR06196
   glutathionyl-leukotriene C4 [cytosol] + HCO3- [cytosol] + prostaglandin F1alpha [extracellular] => glutathionyl-leukotriene C4 [extracellular] + HCO3- [extracellular] + prostaglandin F1alpha [cytosol]
   Genes: SLCO1B1
   Evidence: PMID 14579113, 11076396 Closed in the default model.

1380. MAR06270
   prostaglandin F1alpha [cytosol] <=> prostaglandin F1alpha [extracellular]
   Genes: SLC22A10
   Evidence: PMID 12883891, 12856180, 11023036, 1554704, 18021224, 4553030, 793184, 8725559, 8781017, 12739169

1381. MAR06197
   HCO3- [cytosol] + prostaglandin F1alpha [extracellular] + S-glutathionyl-2-4-dinitrobenzene [cytosol] => HCO3- [extracellular] + prostaglandin F1alpha [cytosol] + S-glutathionyl-2-4-dinitrobenzene [extracellular]
   Genes: SLCO1B1
   Evidence: PMID 14579113, 11076396 Closed in the default model.

1382. MAR06198
   HCO3- [cytosol] + prostaglandin F1alpha [extracellular] + S-glutathionyl-ethacrynic acid [cytosol] => HCO3- [extracellular] + prostaglandin F1alpha [cytosol] + S-glutathionyl-ethacrynic acid [extracellular]
   Genes: SLCO1B1
   Evidence: PMID 14579113, 11076396 Closed in the default model.

1383. MAR06235
   GSH [cytosol] + HCO3- [cytosol] + prostaglandin F1alpha [extracellular] => GSH [extracellular] + HCO3- [extracellular] + prostaglandin F1alpha [cytosol]
   Genes: SLCO2A1
   Evidence: PMID 11076394, 11076396, 14579113 Closed in the default model.

1384. MAR06199
   glutathionyl-leukotriene C4 [cytosol] + HCO3- [cytosol] + prostaglandin F2alpha [extracellular] => glutathionyl-leukotriene C4 [extracellular] + HCO3- [extracellular] + prostaglandin F2alpha [cytosol]
   Genes: SLCO1B1
   Evidence: PMID 14579113, 11076396 Closed in the default model.

1385. MAR06202
   glutathionyl-leukotriene C4 [cytosol] + HCO3- [cytosol] + prostaglandin F2beta [extracellular] => glutathionyl-leukotriene C4 [extracellular] + HCO3- [extracellular] + prostaglandin F2beta [cytosol]
   Genes: SLCO1B1
   Evidence: PMID 14579113, 11076396 Closed in the default model.

1386. MAR06271
   prostaglandin F2beta [cytosol] => prostaglandin F2beta [extracellular]
   Genes: SLC22A10
   Evidence: PMID 12883891, 12856180, 11023036, 1554704, 18021224, 4553030, 793184, 8725559, 8781017, 12739169 Closed in the default model.

1387. MAR06203
   HCO3- [cytosol] + prostaglandin F2beta [extracellular] + S-glutathionyl-2-4-dinitrobenzene [cytosol] => HCO3- [extracellular] + prostaglandin F2beta [cytosol] + S-glutathionyl-2-4-dinitrobenzene [extracellular]
   Genes: SLCO1B1
   Evidence: PMID 14579113, 11076396 Closed in the default model.

1388. MAR06204
   HCO3- [cytosol] + prostaglandin F2beta [extracellular] + S-glutathionyl-ethacrynic acid [cytosol] => HCO3- [extracellular] + prostaglandin F2beta [cytosol] + S-glutathionyl-ethacrynic acid [extracellular]
   Genes: SLCO1B1
   Evidence: PMID 14579113, 11076396 Closed in the default model.

1389. MAR06237
   GSH [cytosol] + HCO3- [cytosol] + prostaglandin F2beta [extracellular] => GSH [extracellular] + HCO3- [extracellular] + prostaglandin F2beta [cytosol]
   Genes: SLCO2A1
   Evidence: PMID 11076394, 11076396, 14579113 Closed in the default model.

1390. MAR06205
   glutathionyl-leukotriene C4 [cytosol] + HCO3- [cytosol] + prostaglandin G2 [extracellular] => glutathionyl-leukotriene C4 [extracellular] + HCO3- [extracellular] + prostaglandin G2 [cytosol]
   Genes: SLCO1B1
   Evidence: PMID 14579113, 11076396 Closed in the default model.

1391. MAR06272
   prostaglandin G2 [cytosol] => prostaglandin G2 [extracellular]
   Genes: SLC22A10
   Evidence: PMID 12883891, 12856180, 11023036, 1554704, 18021224, 4553030, 793184, 8725559, 8781017, 12739169 Closed in the default model.

1392. MAR06206
   HCO3- [cytosol] + prostaglandin G2 [extracellular] + S-glutathionyl-2-4-dinitrobenzene [cytosol] => HCO3- [extracellular] + prostaglandin G2 [cytosol] + S-glutathionyl-2-4-dinitrobenzene [extracellular]
   Genes: SLCO1B1
   Evidence: PMID 14579113, 11076396 Closed in the default model.

1393. MAR01306
   prostaglandin G2 [cytosol] => prostaglandin G2 [endoplasmic reticulum] Closed in the default model.

1394. MAR06207
   HCO3- [cytosol] + prostaglandin G2 [extracellular] + S-glutathionyl-ethacrynic acid [cytosol] => HCO3- [extracellular] + prostaglandin G2 [cytosol] + S-glutathionyl-ethacrynic acid [extracellular]
   Genes: SLCO1B1
   Evidence: PMID 14579113, 11076396 Closed in the default model.

1395. MAR06238
   GSH [cytosol] + HCO3- [cytosol] + prostaglandin G2 [extracellular] => GSH [extracellular] + HCO3- [extracellular] + prostaglandin G2 [cytosol]
   Genes: SLCO2A1
   Evidence: PMID 11076394, 11076396, 14579113 Closed in the default model.

1396. MAR06208
   glutathionyl-leukotriene C4 [cytosol] + HCO3- [cytosol] + prostaglandin H2 [extracellular] => glutathionyl-leukotriene C4 [extracellular] + HCO3- [extracellular] + prostaglandin H2 [cytosol]
   Genes: SLCO1B1
   Evidence: PMID 14579113, 11076396 Closed in the default model.

1397. MAR06273
   prostaglandin H2 [cytosol] => prostaglandin H2 [extracellular]
   Genes: SLC22A10
   Evidence: PMID 12883891, 12856180, 11023036, 1554704, 18021224, 4553030, 793184, 8725559, 8781017, 12739169 Closed in the default model.

1398. MAR06209
   HCO3- [cytosol] + prostaglandin H2 [extracellular] + S-glutathionyl-2-4-dinitrobenzene [cytosol] => HCO3- [extracellular] + prostaglandin H2 [cytosol] + S-glutathionyl-2-4-dinitrobenzene [extracellular]
   Genes: SLCO1B1
   Evidence: PMID 14579113, 11076396 Closed in the default model.

1399. MAR01311
   prostaglandin H2 [cytosol] => prostaglandin H2 [endoplasmic reticulum] Closed in the default model.

1400. MAR06210
   HCO3- [cytosol] + prostaglandin H2 [extracellular] + S-glutathionyl-ethacrynic acid [cytosol] => HCO3- [extracellular] + prostaglandin H2 [cytosol] + S-glutathionyl-ethacrynic acid [extracellular]
   Genes: SLCO1B1
   Evidence: PMID 14579113, 11076396 Closed in the default model.

1401. MAR06239
   GSH [cytosol] + HCO3- [cytosol] + prostaglandin H2 [extracellular] => GSH [extracellular] + HCO3- [extracellular] + prostaglandin H2 [cytosol]
   Genes: SLCO2A1
   Evidence: PMID 11076394, 11076396, 14579113 Closed in the default model.

1402. MAR08936
   HCO3- [cytosol] + prostaglandin H2 [extracellular] => HCO3- [extracellular] + prostaglandin H2 [cytosol]
   Genes: SLCO2A1 Closed in the default model.

1403. MAR06211
   glutathionyl-leukotriene C4 [cytosol] + HCO3- [cytosol] + prostaglandin I2 [extracellular] => glutathionyl-leukotriene C4 [extracellular] + HCO3- [extracellular] + prostaglandin I2 [cytosol]
   Genes: SLCO1B1
   Evidence: PMID 14579113, 11076396 Closed in the default model.

1404. MAR06274
   prostaglandin I2 [cytosol] => prostaglandin I2 [extracellular]
   Genes: SLC22A10
   Evidence: PMID 12883891, 12856180, 11023036, 1554704, 18021224, 4553030, 793184, 8725559, 8781017, 12739169 Closed in the default model.

1405. MAR06212
   HCO3- [cytosol] + prostaglandin I2 [extracellular] + S-glutathionyl-2-4-dinitrobenzene [cytosol] => HCO3- [extracellular] + prostaglandin I2 [cytosol] + S-glutathionyl-2-4-dinitrobenzene [extracellular]
   Genes: SLCO1B1
   Evidence: PMID 14579113, 11076396 Closed in the default model.

1406. MAR01309
   prostaglandin I2 [cytosol] => prostaglandin I2 [endoplasmic reticulum] Closed in the default model.

1407. Formation of Prostaglandin I2
   prostaglandin I2 => 15-Keto-Prostaglandin F2A  (cytosol)
   Evidence: PMID 21962087 Closed in the default model.

1408. MAR06213
   HCO3- [cytosol] + prostaglandin I2 [extracellular] + S-glutathionyl-ethacrynic acid [cytosol] => HCO3- [extracellular] + prostaglandin I2 [cytosol] + S-glutathionyl-ethacrynic acid [extracellular]
   Genes: SLCO1B1
   Evidence: PMID 14579113, 11076396 Closed in the default model.

1409. MAR06240
   GSH [cytosol] + HCO3- [cytosol] + prostaglandin I2 [extracellular] => GSH [extracellular] + HCO3- [extracellular] + prostaglandin I2 [cytosol]
   Genes: SLCO2A1
   Evidence: PMID 11076394, 11076396, 14579113 Closed in the default model.

1410. MAR08937
   HCO3- [cytosol] + prostaglandin I2 [extracellular] => HCO3- [extracellular] + prostaglandin I2 [cytosol] Closed in the default model.

1411. Resistance-Nodulation-Cell Division (Rnd) Tcdb:2.A.60.1.14
   glutathionyl-leukotriene C4 [cytosol] + HCO3- [cytosol] + Chenodeoxycholate [extracellular] => glutathionyl-leukotriene C4 [extracellular] + HCO3- [extracellular] + Chenodeoxycholate [cytosol]
   Genes: SLCO1A2
   Evidence: PMID 11076394, 11076396, 14579113 Closed in the default model.

1412. ATP-Binding Cassette (ABC) Tcdb:3.A.1.208.2
   ATP [cytosol] + H2O [cytosol] + Chenodeoxycholate [cytosol] => ADP [cytosol] + H+ [cytosol] + Pi [cytosol] + Chenodeoxycholate [extracellular]
   Genes: ABCC2
   Evidence: PMID 14716480, 15209530, 15297262 Closed in the default model.

1413. Glycoside-Pentoside-Hexuronide (Gph):Cation Symporter Tcdb:2.A.28.1.1
   2 Na+ [extracellular] + Chenodeoxycholate [extracellular] => 2 Na+ [cytosol] + Chenodeoxycholate [cytosol]
   Genes: SLC10A1
   Evidence: PMID 11076396, 11819755, 17404808, 6384004

1414. Facilitated Diffusion
   Chenodeoxycholate [cytosol] => Chenodeoxycholate [endoplasmic reticulum]
   Evidence: PMID 15975683 Closed in the default model.

1415. Formation of Sulfochenodeoxycholate
   PAPS + Chenodeoxycholate => H+ + PAP + sulfochenodeoxycholate  (cytosol)
   Genes: SULT2A1
   Evidence: PMID 19131563, 16949895 Closed in the default model.

1416. Resistance-Nodulation-Cell Division (Rnd) Tcdb:2.A.60.1.14
   HCO3- [cytosol] + S-glutathionyl-2-4-dinitrobenzene [cytosol] + Chenodeoxycholate [extracellular] => HCO3- [extracellular] + S-glutathionyl-2-4-dinitrobenzene [extracellular] + Chenodeoxycholate [cytosol]
   Genes: SLCO1A2
   Evidence: PMID 11076394, 11076396, 14579113 Closed in the default model.

1417. Resistance-Nodulation-Cell Division (Rnd) Tcdb:2.A.60.1.14
   HCO3- [cytosol] + S-glutathionyl-ethacrynic acid [cytosol] + Chenodeoxycholate [extracellular] => HCO3- [extracellular] + S-glutathionyl-ethacrynic acid [extracellular] + Chenodeoxycholate [cytosol]
   Genes: SLCO1A2
   Evidence: PMID 11076394, 11076396, 14579113 Closed in the default model.

1418. Resistance-Nodulation-Cell Division (Rnd) Tcdb:2.A.60.1.5
   glutathionyl-leukotriene C4 [cytosol] + HCO3- [cytosol] + 10-HETE [extracellular] => 10-HETE [cytosol] + glutathionyl-leukotriene C4 [extracellular] + HCO3- [extracellular]
   Genes: SLCO1B1
   Evidence: PMID 11076396, 14579113 Closed in the default model.

1419. Transport of W-Hydroxyl Arachidonic Acid, Active Transport
   10-HETE [cytosol] + ATP [cytosol] + H2O [cytosol] => ADP [cytosol] + H+ [cytosol] + Pi [cytosol] + 10-HETE [extracellular]
   Evidence: PMID 24653705, 9831619, 5555776, 23104810 Closed in the default model.

1420. Resistance-Nodulation-Cell Division (Rnd) Tcdb:2.A.60.1.5
   HCO3- [cytosol] + S-glutathionyl-2-4-dinitrobenzene [cytosol] + 10-HETE [extracellular] => 10-HETE [cytosol] + HCO3- [extracellular] + S-glutathionyl-2-4-dinitrobenzene [extracellular]
   Genes: SLCO1B1
   Evidence: PMID 11076396, 14579113 Closed in the default model.

1421. Transport of W-Hydroxyl Arachidonic Acid, Diffusion
   10-HETE [cytosol] => 10-HETE [extracellular] Closed in the default model.

1422. Resistance-Nodulation-Cell Division (Rnd) Tcdb:2.A.60.1.5
   HCO3- [cytosol] + S-glutathionyl-ethacrynic acid [cytosol] + 10-HETE [extracellular] => 10-HETE [cytosol] + HCO3- [extracellular] + S-glutathionyl-ethacrynic acid [extracellular]
   Genes: SLCO1B1
   Evidence: PMID 11076396, 14579113 Closed in the default model.

1423. Resistance-Nodulation-Cell Division (Rnd) Tcdb:2.A.60.1.2
   GSH [cytosol] + HCO3- [cytosol] + 10-HETE [extracellular] => 10-HETE [cytosol] + GSH [extracellular] + HCO3- [extracellular]
   Genes: SLCO2A1
   Evidence: PMID 11076394, 11076396, 14579113 Closed in the default model.

1424. Organic Anion Transporter 5 Utilized Transport
   10-HETE [extracellular] => 10-HETE [cytosol]
   Genes: SLC22A10
   Evidence: PMID 11023036, 12739169, 12856180, 12883891, 1554704, 18021224, 4553030, 793184, 8725559, 8781017 Closed in the default model.

1425. MAR06138
   bilirubin-bisglucuronoside [extracellular] + HCO3- [cytosol] + S-glutathionyl-ethacrynic acid [cytosol] => bilirubin-bisglucuronoside [cytosol] + HCO3- [extracellular] + S-glutathionyl-ethacrynic acid [extracellular]
   Genes: SLCO1B1
   Evidence: PMID 14579113, 11076396 Closed in the default model.

1426. MAR08631
   bilirubin-bisglucuronoside [extracellular] + HCO3- [cytosol] => bilirubin-bisglucuronoside [cytosol] + HCO3- [extracellular]
   Genes: SLCO1B1

1427. Transport of L-Malate
   malate [extracellular] <=> malate [cytosol]

1428. Mitochondrial Carrier (Mc) Tcdb:2.A.29.7.2
   AKG [cytosol] + isocitrate [mitochondria] => AKG [mitochondria] + isocitrate [cytosol]
   Genes: SLC25A1
   Evidence: PMID 14598172, 16919238, 17173541, 18406340, 8132483 Closed in the default model.

1429. MAR07797
   AKG [cytosol] => AKG [peroxisome] Closed in the default model.

1430. Transport by Oat1/Oat3 into Extracellular Space
   AKG [cytosol] + 5-hydroxytryptophol [extracellular] <=> 5-hydroxytryptophol [cytosol] + AKG [extracellular]
   Genes: SLC22A8 or SLC22A6
   Evidence: PMID 14737013

1431. Transport of Glutarate, Extracellular, Antiport
   AKG [extracellular] + Glutarate [cytosol] => AKG [cytosol] + Glutarate [extracellular]
   Genes: SLC22A8 Closed in the default model.

1432. Transport of L-2-Aminoadipate
   L-2-aminoadipate [extracellular] <=> L-2-aminoadipate [cytosol]

1433. MAR05016
   (R)-3-hydroxybutanoate [cytosol] + H+ [cytosol] => (R)-3-hydroxybutanoate [mitochondria] + H+ [mitochondria]
   Genes: SLC16A1
   Evidence: PMID 12739169, 18305372 Closed in the default model.

1434. MAR05015
   (R)-3-hydroxybutanoate [mitochondria] + H+ [inner mitochondria] => (R)-3-hydroxybutanoate [cytosol] + H+ [mitochondria]

1435. MAR05442
   ATP [cytosol] + GSH [cytosol] + H2O [cytosol] => ADP [cytosol] + GSH [extracellular] + H+ [cytosol] + Pi [cytosol]
   Genes: ABCC5 Closed in the default model.

1436. MAR06231
   GSH [cytosol] + HCO3- [cytosol] + prostaglandin D2 [extracellular] => GSH [extracellular] + HCO3- [extracellular] + prostaglandin D2 [cytosol]
   Genes: SLCO2A1
   Evidence: PMID 11076394, 11076396, 14579113 Closed in the default model.

1437. MAR06236
   GSH [cytosol] + HCO3- [cytosol] + prostaglandin F2alpha [extracellular] => GSH [extracellular] + HCO3- [extracellular] + prostaglandin F2alpha [cytosol]
   Genes: SLCO2A1
   Evidence: PMID 11076394, 11076396, 14579113 Closed in the default model.

1438. MAR04940
   GSH [cytosol] + Pi [mitochondria] => GSH [mitochondria] + Pi [cytosol]
   Genes: SLC25A10
   Evidence: PMID 15845418, 16600197, 9639574

1439. MAR09014
   GSH [cytosol] => GSH [peroxisome]

1440. MAR01035
   GSH [cytosol] <=> GSH [endoplasmic reticulum]

1441. Utilized Transport, EC 1.8.1.9
   GSH [cytosol] => GSH [extracellular]
   Evidence: PMID 15845416 Closed in the default model.

1442. MAR08660
   cholate [extracellular] + 2 Na+ [extracellular] => cholate [cytosol] + 2 Na+ [cytosol]
   Genes: SLC10A1 or SLC10A2 Closed in the default model.

1443. MAR01666, EC 6.2.1.7
   cholate [mitochondria] => cholate [cytosol]
   Genes: SLC27A5 or SLC27A2
   Evidence: PMID 12543708

1444. MAR01679
   5beta-cholestane-3alpha,7alpha-diol [cytosol] => 5beta-cholestane-3alpha,7alpha-diol [mitochondria]
   Evidence: PMID 12543708 Closed in the default model.

1445. MAR01694, EC 2.3.1.176, 2.3.1.16
   3alpha,7alpha-dihydroxy-5beta-cholestanate [cytosol] => 3alpha,7alpha-dihydroxy-5beta-cholestanate [mitochondria]
   Genes: ACAA1 or HADHB or MYO5B or ACAA2
   Evidence: PMID 12543708 Closed in the default model.

1446. Lipid, Flip-Flop Intracellular Transport, EC 4.1.1.34
   3alpha,7alpha-dihydroxy-5beta-cholestanate [mitochondria] => 3alpha,7alpha-dihydroxy-5beta-cholestanate [peroxisome]
   Evidence: PMID 12840657 Closed in the default model.

1447. MAR01695
   3alpha,7alpha-dihydroxy-5beta-cholestanate [cytosol] => 3alpha,7alpha-dihydroxy-5beta-cholestanate [endoplasmic reticulum]
   Evidence: PMID 12543708 Closed in the default model.

1448. MAR01696
   3alpha,7alpha-dihydroxy-5beta-cholestanate [cytosol] + ATP [cytosol] + H2O [cytosol] => 3alpha,7alpha-dihydroxy-5beta-cholestanate [peroxisome] + ADP [cytosol] + H+ [cytosol] + Pi [cytosol]
   Genes: ABCD3
   Evidence: PMID 17173541

1449. MAR01701
   25(R)DHCA-CoA [cytosol] <=> 25(R)DHCA-CoA [peroxisome]
   Evidence: PMID 12543708

1450. MAR01702
   25(R)DHCA-CoA [endoplasmic reticulum] + 2 ATP [endoplasmic reticulum] + 2 H2O [endoplasmic reticulum] => 25(R)DHCA-CoA [peroxisome] + 2 ADP [endoplasmic reticulum] + 2 H+ [endoplasmic reticulum] + 2 Pi [endoplasmic reticulum]
   Evidence: PMID 12543708, 17034878 Closed in the default model.

1451. MAR01717
   chenodeoxycholoyl-CoA [cytosol] <=> chenodeoxycholoyl-CoA [peroxisome]
   Evidence: PMID 10884298, 6469982

1452. MAR01725
   chenodeoxycholoyl-CoA [cytosol] => chenodeoxycholoyl-CoA [endoplasmic reticulum]
   Evidence: PMID 10884298, 6469982 Closed in the default model.

1453. MAR01744
   5beta-cholestan-3alpha,7alpha,12alpha,24(S)-tetrol [cytosol] => 5beta-cholestan-3alpha,7alpha,12alpha,24(S)-tetrol [mitochondria]
   Evidence: PMID 12543708 Closed in the default model.

1454. MAR01745
   5beta-cholestan-3alpha,7alpha,24(S)-triol [cytosol] => 5beta-cholestan-3alpha,7alpha,24(S)-triol [mitochondria]
   Evidence: PMID 12543708 Closed in the default model.

1455. MAR01752
   tetraHCA [mitochondria] => tetraHCA [cytosol]
   Evidence: PMID 12543708 Closed in the default model.

1456. MAR01753
   3,7,24THCA [mitochondria] => 3,7,24THCA [cytosol]
   Evidence: PMID 12543708 Closed in the default model.

1457. MAR01758
   25(R)TetraHCA-CoA [cytosol] => 25(R)TetraHCA-CoA [peroxisome]
   Evidence: PMID 12543708 Closed in the default model.

1458. MAR01759
   3,7,24THCA-CoA [cytosol] => 3,7,24THCA-CoA [peroxisome]
   Evidence: PMID 12543708 Closed in the default model.

1459. MAR01764
   27-hydroxycholesterol [cytosol] <=> 27-hydroxycholesterol [mitochondria]

1460. MAR01772
   5beta-cholestane-3alpha,7alpha,12alpha,26-tetrol [cytosol] => 5beta-cholestane-3alpha,7alpha,12alpha,26-tetrol [mitochondria]
   Evidence: PMID 12543708 Closed in the default model.

1461. MAR01774
   5beta-cholestane-3alpha,7alpha,26-triol [cytosol] => 5beta-cholestane-3alpha,7alpha,26-triol [mitochondria]
   Evidence: PMID 12543708 Closed in the default model.

1462. MAR01854
   chenodiol [cytosol] => chenodiol [endoplasmic reticulum]
   Evidence: PMID 15975683 Closed in the default model.

1463. MAR01857
   2 ATP [peroxisome] + 2 H2O [peroxisome] + taurocholate [peroxisome] => 2 ADP [peroxisome] + 2 H+ [peroxisome] + 2 Pi [peroxisome] + taurocholate [extracellular]
   Evidence: PMID 12663868, 14716480, 15209530, 15297262, 1599411, 17416343, 9068608 Closed in the default model.

1464. MAR01855
   Na+ [extracellular] + taurocholate [extracellular] => Na+ [cytosol] + taurocholate [cytosol]
   Genes: SLC10A1
   Evidence: PMID 6469982 Closed in the default model.

1465. Bile Acid Transport by ABCa8
   ATP [cytosol] + H2O [cytosol] + taurocholate [extracellular] => ADP [cytosol] + H+ [cytosol] + Pi [cytosol] + taurocholate [cytosol]
   Genes: ABCA8 Closed in the default model.

1466. MAR01861
   2 ATP [peroxisome] + 2 H2O [peroxisome] + taurochenodeoxycholate [peroxisome] => 2 ADP [peroxisome] + 2 H+ [peroxisome] + 2 Pi [peroxisome] + taurochenodeoxycholate [extracellular]
   Evidence: PMID 15297262, 17416343 Closed in the default model.

1467. Bile Acid Intracellular Transport, EC 4.2.1.17
   taurochenodeoxycholate [extracellular] <=> taurochenodeoxycholate [cytosol]

1468. MAR04271, EC 1.6.1.1, 1.6.1.2
   NADH [mitochondria] + NADP+ [mitochondria] + H+ [inner mitochondria] => H+ [mitochondria] + NAD+ [mitochondria] + NADPH [mitochondria]
   Genes: NNT
   Evidence: PMID 10216162, 12223207

1469. MAR00004
   1-acylglycerol-chylomicron pool [extracellular] => 1-acylglycerol-chylomicron pool [cytosol] Closed in the default model.

1470. MAR00015
   NEFA blood pool in => 0.0048 (10Z)-heptadecenoic acid + 0.0016 (11Z,14Z)-eicosadienoic acid + 0.0016 (11Z,14Z,17Z)-eicosatrienoic acid + 0.0001 (13Z)-eicosenoic acid + 0.0001 (13Z)-octadecenoic acid + 0.0001 (13Z,16Z)-docosadienoic acid + 0.0001 (4Z,7Z,10Z,13Z,16Z)-DPA + 0.0001 (6Z,9Z)-octadecadienoic acid + 0.0001 (6Z,9Z,12Z,15Z,18Z)-TPA + 0.0001 (6Z,9Z,12Z,15Z,18Z,21Z)-THA + 0.0001 (7Z)-octadecenoic acid + 0.0001 (7Z)-tetradecenoic acid + 0.0001 (9E)-tetradecenoic acid + 0.0001 (9Z,12Z,15Z,18Z)-TTA + 0.0001 (9Z,12Z,15Z,18Z,21Z)-TPA + 0.0001 10,13,16,19-docosatetraenoic acid + 0.0001 10,13,16-docosatriynoic acid + 0.0001 12,15,18,21-tetracosatetraenoic acid + 0.0001 13,16,19-docosatrienoic acid + 0.0001 7-palmitoleic acid + 0.0001 8,11-eicosadienoic acid + 0.0001 9-eicosenoic acid + 0.0001 9-heptadecylenic acid + 0.0017 adrenic acid + 0.0137 arachidonate + 0.0007 behenic acid + 0.0005 cerotic acid + 0.0001 cis-cetoleic acid + 0.0002 cis-erucic acid + 0.0001 cis-gondoic acid + 0.0001 cis-vaccenic acid + 0.0046 DHA + 0.0025 dihomo-gamma-linolenate + 0.0019 DPA + 0.0011 eicosanoate + 0.0001 elaidate + 0.002 EPA + 0.0048 gamma-linolenate + 0.0001 henicosanoic acid + 0.0034 lauric acid + 0.0012 lignocerate + 0.071 linoleate + 0.0005 linolenate + 0.0056 margaric acid + 0.0005 mead acid + 0.0283 myristic acid + 0.0003 nervonic acid + 0.0001 nonadecylic acid + 0.3746 oleate + 0.0001 omega-3-arachidonic acid + 0.2949 palmitate + 0.0686 palmitolate + 0.003 pentadecylic acid + 0.0001 physeteric acid + 0.1031 stearate + 0.0001 stearidonic acid + 0.0002 tricosanoic acid + 0.0001 tridecylic acid + 0.0001 ximenic acid  (extracellular) Closed in the default model.

1471. MAR00240
   (10Z)-heptadecenoic acid [extracellular] => (10Z)-heptadecenoic acid [cytosol]
   Genes: SLC27A6 or FABP3 or SLC27A1 or CD36 or SLC27A3 or FABP2 or FABP1 or FABP7 or FABP5 or SLC27A4 or FABP6 or FABP4 or FABP12 or FABP9 Closed in the default model.

1472. MAR00243
   (10Z)-heptadecenoic acid [cytosol] + ATP [cytosol] + H2O [cytosol] => (10Z)-heptadecenoic acid [extracellular] + ADP [cytosol] + H+ [cytosol] + Pi [cytosol]
   Genes: ABCA1

1473. MAR00428
   (11Z,14Z)-eicosadienoic acid [extracellular] => (11Z,14Z)-eicosadienoic acid [cytosol]
   Genes: SLC27A6 or FABP3 or SLC27A1 or CD36 or SLC27A3 or FABP2 or FABP1 or FABP7 or FABP5 or SLC27A4 or FABP6 or FABP4 or FABP12 or FABP9

1474. MAR00431
   (11Z,14Z)-eicosadienoic acid [cytosol] + ATP [cytosol] + H2O [cytosol] => (11Z,14Z)-eicosadienoic acid [extracellular] + ADP [cytosol] + H+ [cytosol] + Pi [cytosol]
   Genes: ABCA1 Closed in the default model.

1475. MAR00380
   (11Z,14Z,17Z)-eicosatrienoic acid [extracellular] => (11Z,14Z,17Z)-eicosatrienoic acid [cytosol]
   Genes: SLC27A6 or FABP3 or SLC27A1 or CD36 or SLC27A3 or FABP2 or FABP1 or FABP7 or FABP5 or SLC27A4 or FABP6 or FABP4 or FABP12 or FABP9

1476. MAR00383
   (11Z,14Z,17Z)-eicosatrienoic acid [cytosol] + ATP [cytosol] + H2O [cytosol] => (11Z,14Z,17Z)-eicosatrienoic acid [extracellular] + ADP [cytosol] + H+ [cytosol] + Pi [cytosol]
   Genes: ABCA1 Closed in the default model.

1477. MAR00288
   (13Z)-eicosenoic acid [extracellular] => (13Z)-eicosenoic acid [cytosol]
   Genes: SLC27A6 or FABP3 or SLC27A1 or CD36 or SLC27A3 or FABP2 or FABP1 or FABP7 or FABP5 or SLC27A4 or FABP6 or FABP4 or FABP12 or FABP9

1478. MAR00291
   (13Z)-eicosenoic acid [cytosol] + ATP [cytosol] + H2O [cytosol] => (13Z)-eicosenoic acid [extracellular] + ADP [cytosol] + H+ [cytosol] + Pi [cytosol]
   Genes: ABCA1 Closed in the default model.

1479. MAR00254
   (13Z)-octadecenoic acid [extracellular] => (13Z)-octadecenoic acid [cytosol]
   Genes: SLC27A6 or FABP3 or SLC27A1 or CD36 or SLC27A3 or FABP2 or FABP1 or FABP7 or FABP5 or SLC27A4 or FABP6 or FABP4 or FABP12 or FABP9 Closed in the default model.

1480. MAR00257
   (13Z)-octadecenoic acid [cytosol] + ATP [cytosol] + H2O [cytosol] => (13Z)-octadecenoic acid [extracellular] + ADP [cytosol] + H+ [cytosol] + Pi [cytosol]
   Genes: ABCA1 Closed in the default model.

1481. MAR00432
   (13Z,16Z)-docosadienoic acid [extracellular] => (13Z,16Z)-docosadienoic acid [cytosol]
   Genes: SLC27A6 or FABP3 or SLC27A1 or CD36 or SLC27A3 or FABP2 or FABP1 or FABP7 or FABP5 or SLC27A4 or FABP6 or FABP4 or FABP12 or FABP9 Closed in the default model.

1482. MAR00435
   (13Z,16Z)-docosadienoic acid [cytosol] + ATP [cytosol] + H2O [cytosol] => (13Z,16Z)-docosadienoic acid [extracellular] + ADP [cytosol] + H+ [cytosol] + Pi [cytosol]
   Genes: ABCA1

1483. MAR00424
   (4Z,7Z,10Z,13Z,16Z)-DPA [extracellular] => (4Z,7Z,10Z,13Z,16Z)-DPA [cytosol]
   Genes: SLC27A6 or FABP3 or SLC27A1 or CD36 or SLC27A3 or FABP2 or FABP1 or FABP7 or FABP5 or SLC27A4 or FABP6 or FABP4 or FABP12 or FABP9 Closed in the default model.

1484. MAR00427
   (4Z,7Z,10Z,13Z,16Z)-DPA [cytosol] + ATP [cytosol] + H2O [cytosol] => (4Z,7Z,10Z,13Z,16Z)-DPA [extracellular] + ADP [cytosol] + H+ [cytosol] + Pi [cytosol]
   Genes: ABCA1 Closed in the default model.

1485. MAR00274
   (6Z,9Z)-octadecadienoic acid [extracellular] => (6Z,9Z)-octadecadienoic acid [cytosol]
   Genes: SLC27A6 or FABP3 or SLC27A1 or CD36 or SLC27A3 or FABP2 or FABP1 or FABP7 or FABP5 or SLC27A4 or FABP6 or FABP4 or FABP12 or FABP9 Closed in the default model.

1486. MAR00277
   (6Z,9Z)-octadecadienoic acid [cytosol] + ATP [cytosol] + H2O [cytosol] => (6Z,9Z)-octadecadienoic acid [extracellular] + ADP [cytosol] + H+ [cytosol] + Pi [cytosol]
   Genes: ABCA1 Closed in the default model.

1487. MAR00420
   (6Z,9Z,12Z,15Z,18Z)-TPA [extracellular] => (6Z,9Z,12Z,15Z,18Z)-TPA [cytosol]
   Genes: SLC27A6 or FABP3 or SLC27A1 or CD36 or SLC27A3 or FABP2 or FABP1 or FABP7 or FABP5 or SLC27A4 or FABP6 or FABP4 or FABP12 or FABP9 Closed in the default model.

1488. MAR00423
   (6Z,9Z,12Z,15Z,18Z)-TPA [cytosol] + ATP [cytosol] + H2O [cytosol] => (6Z,9Z,12Z,15Z,18Z)-TPA [extracellular] + ADP [cytosol] + H+ [cytosol] + Pi [cytosol]
   Genes: ABCA1 Closed in the default model.

1489. MAR00372
   (6Z,9Z,12Z,15Z,18Z,21Z)-THA [extracellular] => (6Z,9Z,12Z,15Z,18Z,21Z)-THA [cytosol]
   Genes: SLC27A6 or FABP3 or SLC27A1 or CD36 or SLC27A3 or FABP2 or FABP1 or FABP7 or FABP5 or SLC27A4 or FABP6 or FABP4 or FABP12 or FABP9 Closed in the default model.

1490. MAR00375
   (6Z,9Z,12Z,15Z,18Z,21Z)-THA [cytosol] + ATP [cytosol] + H2O [cytosol] => (6Z,9Z,12Z,15Z,18Z,21Z)-THA [extracellular] + ADP [cytosol] + H+ [cytosol] + Pi [cytosol]
   Genes: ABCA1 Closed in the default model.

1491. MAR00270
   (7Z)-octadecenoic acid [extracellular] => (7Z)-octadecenoic acid [cytosol]
   Genes: SLC27A6 or FABP3 or SLC27A1 or CD36 or SLC27A3 or FABP2 or FABP1 or FABP7 or FABP5 or SLC27A4 or FABP6 or FABP4 or FABP12 or FABP9 Closed in the default model.

1492. MAR00273
   (7Z)-octadecenoic acid [cytosol] + ATP [cytosol] + H2O [cytosol] => (7Z)-octadecenoic acid [extracellular] + ADP [cytosol] + H+ [cytosol] + Pi [cytosol]
   Genes: ABCA1 Closed in the default model.

1493. MAR00203
   (7Z)-tetradecenoic acid [extracellular] => (7Z)-tetradecenoic acid [cytosol]
   Genes: SLC27A6 or FABP3 or SLC27A1 or CD36 or SLC27A3 or FABP2 or FABP1 or FABP7 or FABP5 or SLC27A4 or FABP6 or FABP4 or FABP12 or FABP9 Closed in the default model.

1494. MAR00207
   (7Z)-tetradecenoic acid [cytosol] + ATP [cytosol] + H2O [cytosol] => (7Z)-tetradecenoic acid [extracellular] + ADP [cytosol] + H+ [cytosol] + Pi [cytosol]
   Genes: ABCA1 Closed in the default model.

1495. MAR00199
   (9E)-tetradecenoic acid [extracellular] => (9E)-tetradecenoic acid [cytosol]
   Genes: SLC27A6 or FABP3 or SLC27A1 or CD36 or SLC27A3 or FABP2 or FABP1 or FABP7 or FABP5 or SLC27A4 or FABP6 or FABP4 or FABP12 or FABP9 Closed in the default model.

1496. MAR00202
   (9E)-tetradecenoic acid [cytosol] + ATP [cytosol] + H2O [cytosol] => (9E)-tetradecenoic acid [extracellular] + ADP [cytosol] + H+ [cytosol] + Pi [cytosol]
   Genes: ABCA1 Closed in the default model.

1497. MAR00416
   (9Z,12Z,15Z,18Z)-TTA [extracellular] => (9Z,12Z,15Z,18Z)-TTA [cytosol]
   Genes: SLC27A6 or FABP3 or SLC27A1 or CD36 or SLC27A3 or FABP2 or FABP1 or FABP7 or FABP5 or SLC27A4 or FABP6 or FABP4 or FABP12 or FABP9

Subsystem: Transport reactions